superpathway of (Kdo)2-lipid A biosynthesis in an organism or community that the file does not name
Subsystem of metaCyc (sthiele/pyasp), a genome-scale metabolic model of an organism or community that the file does not name. It holds 14 reactions.
The model file names no subsystems; reactions are grouped by the subsystem or pathway that their identifiers have in BiGG, VMH, KEGG or MetaCyc, so a group may be only a fragment of its pathway.

1. (R)-3-Hydroxytetradecanoly-[acyl-carrier-protein]:UDP-N-acetyl- (UDPNACETYLGLUCOSAMACYLTRANS-RXN)
   an (3R)-3-hydroxymyristoyl-[acp]: C14H27O2a holo-[acp] + UDP-alpha-N-acetyl-D-glucosamine: C17H25N3O17P2 <-> UDP-3-O-[(3R)-3-hydroxymyristoyl]-N-acetylglucosamine: C31H51N3O19P2 + a holo-[acp]: C14H25N3O8a holo-[acp]2PS  (CCO-CYTOSOL)

2. MYRPALMTRAN-RXN
   a myristoyl-[acp]: C14H27Oa holo-[acp] + KDO2-(palmitoleoyl)-lipid IVA: C100H176N2O38P2 <-> KDO2-lipid A, cold adapted: C114H202N2O39P2 + a holo-[acp]: C14H25N3O8a holo-[acp]2PS  (CCO-CYTOSOL)

3. palmitoleoyl ACP-dependent acyltransferase (PALMITOTRANS-RXN)
   a palmitoleoyl-[acp]: C16H29Oa holo-[acp] + alpha-KDO-(2->4)-alpha-KDO-(2->6)-lipid IVA: C84H148N2O37P2 <-> KDO2-(palmitoleoyl)-lipid IVA: C100H176N2O38P2 + a holo-[acp]: C14H25N3O8a holo-[acp]2PS  (CCO-CYTOSOL)

4. UDP-3-O-(3-hydroxymyristoyl)glucosamine acyltransferase (UDPHYDROXYMYRGLUCOSAMNACETYLTRANS-RXN)
   an (3R)-3-hydroxymyristoyl-[acp]: C14H27O2a holo-[acp] + UDP-3-O-(3-hydroxymyristoyl)glucosamine: C29H50N3O18P2 <-> UDP-2,3-bis[O-(3R)-3-hydroxymyristoyl]-alpha-D-glucosamine: C43H75N3O20P2 + a holo-[acp]: C14H25N3O8a holo-[acp]2PS  (CCO-CYTOSOL)

5. UDP-2,3-bis(3-hydroxytetradecanoyl)-beta-D-glucosamine:2,3-bis-(3- (LIPIDADISACCHARIDESYNTH-RXN)
   2,3-bis[(3R)-3-hydroxymyristoyl]-beta-D-glucosaminyl 1-phosphate: C34H64NO12P + UDP-2,3-bis[O-(3R)-3-hydroxymyristoyl]-alpha-D-glucosamine: C43H75N3O20P2 <-> H+: H + lipid A disaccharide: C68H127N2O20P + UDP: C9H11N2O12P2  (CCO-CYTOSOL)

6. ATP:2,3,2',3'-tetrakis(3-hydroxytetradecanoyl)-D-glucosaminyl-beta- (TETRAACYLDISACC4KIN-RXN)
   lipid A disaccharide: C68H127N2O20P + ATP: C10H13N5O13P3 <-> 2 H+: H + lipid IVA: C68H126N2O23P2 + ADP: C10H12N5O10P2  (CCO-CYTOSOL)

7. 3-deoxy-D-manno-octulosonic acid transferase (KDOTRANS-RXN)
   lipid IVA: C68H126N2O23P2 + CMP-3-deoxy-D-manno-octulosonate: C17H24N3O15P <-> H+: H + (KDO)-lipid IVA: C76H137N2O30P2 + CMP: C9H12N3O8P  (CCO-CYTOSOL)

8. 3-deoxy-D-manno-octulosonic acid transferase (KDOTRANS2-RXN)
   (KDO)-lipid IVA: C76H137N2O30P2 + CMP-3-deoxy-D-manno-octulosonate: C17H24N3O15P <-> H+: H + alpha-KDO-(2->4)-alpha-KDO-(2->6)-lipid IVA: C84H148N2O37P2 + CMP: C9H12N3O8P  (CCO-CYTOSOL)

9. UDP-2,3-bis(3-hydroxytetradecanoyl)glucosamine diphosphatase (LIPIDXSYNTHESIS-RXN)
   H2O: H2O + UDP-2,3-bis[O-(3R)-3-hydroxymyristoyl]-alpha-D-glucosamine: C43H75N3O20P2 <-> 2 H+: H + 2,3-bis[(3R)-3-hydroxymyristoyl]-beta-D-glucosaminyl 1-phosphate: C34H64NO12P + uridine-5'-phosphate: C9H11N2O9P  (CCO-CYTOSOL)

10. UDP-3-O-acetylglucosamine deacetylase (UDPACYLGLCNACDEACETYL-RXN)
   UDP-3-O-[(3R)-3-hydroxymyristoyl]-N-acetylglucosamine: C31H51N3O19P2 + H2O: H2O <-> UDP-3-O-(3-hydroxymyristoyl)glucosamine: C29H50N3O18P2 + acetate: C2H3O2  (CCO-CYTOSOL)

11. 2-Dehydro-3-deoxy-D-octonate-8-phosphate (KDO-8PSYNTH-RXN)
   D-arabinose 5-phosphate: C5H9O8P + H2O: H2O + phosphoenolpyruvate: C3H2O6P <-> 3-deoxy-D-manno-octulosonate 8-P: C8H12O11P + phosphate: HO4P  (CCO-CYTOSOL)

12. 3-Deoxy-D-manno-octulosonate-8-phosphate 8-phosphohydrolase (KDO-8PPHOSPHAT-RXN)
   3-deoxy-D-manno-octulosonate 8-P: C8H12O11P + H2O: H2O <-> 3-deoxy-D-manno-octulosonate: C8H13O8 + phosphate: HO4P  (CCO-CYTOSOL)

13. CTP:3-deoxy-D-manno-octulosonate cytidylyltransferase (CPM-KDOSYNTH-RXN)
   3-deoxy-D-manno-octulosonate: C8H13O8 + CTP: C9H12N3O14P3 <-> CMP-3-deoxy-D-manno-octulosonate: C17H24N3O15P + diphosphate: HO7P2  (CCO-CYTOSOL)

14. D-Arabinose-5-phosphate ketol-isomerase (DARAB5PISOM-RXN)
   D-arabinose 5-phosphate: C5H9O8P <-> D-ribulose-5-phosphate: C5H9O8P  (CCO-CYTOSOL)